A KEGG organism pathway
Organism: Pelodictyon phaeoclathratiforme (Prokaryotes > Bacteria > Chlorobiota > Pelodictyon) (part 3 of 3)
Projected from a reference pathway through KEGG orthologs, so not all of it need apply to this organism.

[Further reactions]
  sn-Glycerol 3-phosphate <=> 1-Acyl-sn-glycerol 3-phosphate. Acyl phosphate + sn-Glycerol 3-phosphate <=> 1-Acyl-sn-glycerol 3-phosphate + Orthophosphate (R12241, EC 2.3.1.275). Catalysed by acyl phosphate:glycerol-3-phosphate acyltransferase: Ppha_2816.
  D-Ribulose 5-phosphate <=> D-Xylulose 5-phosphate (R01529, EC 5.1.3.1). Catalysed by ribulose-phosphate 3-epimerase: Ppha_0651.
  2-Polyprenyl-6-methoxy-1,4-benzoquinone <=> 2-Polyprenyl-3-methyl-6-methoxy-1,4-benzoquinone. 2-Polyprenyl-6-methoxy-1,4-benzoquinone + S-Adenosyl-L-methionine <=> 2-Polyprenyl-3-methyl-6-methoxy-1,4-benzoquinone + S-Adenosyl-L-homocysteine (R08774). Catalysed by demethylmenaquinone methyltransferase / 2-methoxy-6-polyprenyl-1,4-benzoquinol methylase: Ppha_0485.
  D-Fructose 6-phosphate <=> D-Fructose 1,6-bisphosphate. ATP + D-Fructose 6-phosphate <=> ADP + D-Fructose 1,6-bisphosphate (R00756, EC 2.7.1.11). Catalysed by 6-phosphofructokinase 1: Ppha_0717, Ppha_1461.
  D-Fructose 1,6-bisphosphate <=> Glycerone phosphate + D-Glyceraldehyde 3-phosphate (R01068, EC 4.1.2.13). Catalysed by fructose-bisphosphate aldolase, class II: Ppha_1362.
  D-Glyceraldehyde 3-phosphate <=> Glycerone phosphate (R01015, EC 5.3.1.1). Catalysed by triosephosphate isomerase (TIM): Ppha_1779.
  D-Glyceraldehyde 3-phosphate <=> 3-Phospho-D-glyceroyl phosphate. D-Glyceraldehyde 3-phosphate + Orthophosphate + NAD+ <=> 3-Phospho-D-glyceroyl phosphate + NADH + H+ (R01061, EC 1.2.1.12). Catalysed by glyceraldehyde 3-phosphate dehydrogenase (phosphorylating): Ppha_1091.
  D-Glyceraldehyde 3-phosphate + D-Fructose 6-phosphate <=> D-Erythrose 4-phosphate + D-Xylulose 5-phosphate. D-Fructose 6-phosphate + D-Glyceraldehyde 3-phosphate <=> D-Erythrose 4-phosphate + D-Xylulose 5-phosphate (R01067, EC 2.2.1.1). Catalysed by transketolase: Ppha_1173, Ppha_1190.
  D-Glyceraldehyde 3-phosphate + Sedoheptulose 7-phosphate <=> D-Xylulose 5-phosphate + D-Ribose 5-phosphate. Sedoheptulose 7-phosphate + D-Glyceraldehyde 3-phosphate <=> D-Ribose 5-phosphate + D-Xylulose 5-phosphate (R01641, EC 2.2.1.1). Catalysed by transketolase: Ppha_1173, Ppha_1190.
  D-Ribose 5-phosphate <=> 5-Phospho-alpha-D-ribose 1-diphosphate. ATP + D-Ribose 5-phosphate <=> AMP + 5-Phospho-alpha-D-ribose 1-diphosphate (R01049, EC 2.7.6.1). Catalysed by ribose-phosphate pyrophosphokinase: Ppha_1642.
  D-Ribose 5-phosphate <=> D-Ribulose 5-phosphate (R01056, EC 5.3.1.6). Catalysed by ribose 5-phosphate isomerase B: Ppha_1359.
  D-Glyceraldehyde 3-phosphate + Sedoheptulose 7-phosphate <=> D-Erythrose 4-phosphate + D-Fructose 6-phosphate. Sedoheptulose 7-phosphate + D-Glyceraldehyde 3-phosphate <=> D-Erythrose 4-phosphate + D-Fructose 6-phosphate (R08575, EC 2.2.1.2). Catalysed by transaldolase: Ppha_2875.
  D-Fructose 6-phosphate <=> D-Fructose 1,6-bisphosphate. D-Fructose 1,6-bisphosphate + H2O <=> D-Fructose 6-phosphate + Orthophosphate (R00762, EC 3.1.3.11). Catalysed by fructose-1,6-bisphosphatase I: Ppha_2207.
  L-2-Aminoadipate <=> 2-Oxoadipate. L-2-Aminoadipate + 2-Oxoglutarate <=> 2-Oxoadipate + L-Glutamate (R01939, EC 2.6.1.39). Catalysed by 2-aminoadipate transaminase: Ppha_0068.
  2-Oxoadipate <=> Glutaryl-CoA. 2-Oxoadipate + CoA + NAD+ <=> Glutaryl-CoA + CO2 + NADH + H+ (R01933, EC 1.2.1.-). Catalysed by dihydrolipoyl dehydrogenase: Ppha_1797, Ppha_2012; 2-oxoglutarate dehydrogenase E2 component (dihydrolipoamide succinyltransferase): Ppha_2011.
  Indole <=> L-Tryptophan. L-Serine + Indole <=> L-Tryptophan + H2O (R00674, EC 4.2.1.20). Catalysed by tryptophan synthase alpha chain: Ppha_0840; tryptophan synthase beta chain: Ppha_0827; tryptophan synthase beta chain: Ppha_2615.
  L-Arginine <=> Agmatine. L-Arginine <=> Agmatine + CO2 (R00566, EC 4.1.1.19). Catalysed by arginine decarboxylase: Ppha_0860, Ppha_0880, Ppha_1695.
  Agmatine <=> N-Carbamoylputrescine. Agmatine + H2O <=> N-Carbamoylputrescine + Ammonia (R01416, EC 3.5.3.12). Catalysed by agmatine deiminase: Ppha_1028.
  Prephenate <=> 3-(4-Hydroxyphenyl)pyruvate. Prephenate + NAD+ <=> 3-(4-Hydroxyphenyl)pyruvate + CO2 + NADH + H+ (R01728, EC 1.3.1.12). Catalysed by prephenate dehydrogenase: Ppha_2807.
  Isocitrate <=> Oxalosuccinate. Isocitrate + NADP+ <=> Oxalosuccinate + NADPH + H+ (R01899, EC 1.1.1.42). Catalysed by isocitrate dehydrogenase: Ppha_2213.
  Oxalosuccinate <=> 2-Oxoglutarate. Oxalosuccinate <=> 2-Oxoglutarate + CO2 (R00268, EC 1.1.1.42). Catalysed by isocitrate dehydrogenase: Ppha_2213.
  (S)-Malate <=> Fumarate. (S)-Malate <=> Fumarate + H2O (R01082, EC 4.2.1.2). Catalysed by fumarate hydratase, class I: Ppha_1569.
  alpha-D-Glucose 6-phosphate <=> beta-D-Glucose 6-phosphate (R02739, EC 5.3.1.9). Catalysed by glucose-6-phosphate isomerase: Ppha_1515.
  beta-D-Glucose 6-phosphate <=> D-Glucono-1,5-lactone 6-phosphate. beta-D-Glucose 6-phosphate + NADP+ <=> D-Glucono-1,5-lactone 6-phosphate + NADPH + H+ (R02736, EC 1.1.1.363, 1.1.1.49). Catalysed by glucose-6-phosphate 1-dehydrogenase: Ppha_2483.
  D-Glucono-1,5-lactone 6-phosphate <=> 6-Phospho-D-gluconate. D-Glucono-1,5-lactone 6-phosphate + H2O <=> 6-Phospho-D-gluconate (R02035, EC 3.1.1.31). Catalysed by 6-phosphogluconolactonase: Ppha_2482.
  6-Phospho-D-gluconate <=> D-Ribulose 5-phosphate. 6-Phospho-D-gluconate + NADP+ <=> D-Ribulose 5-phosphate + CO2 + NADPH + H+ (R01528, EC 1.1.1.44). Catalysed by 6-phosphogluconate dehydrogenase: Ppha_2484.
  6-Phospho-D-gluconate <=> D-Ribulose 5-phosphate. 6-Phospho-D-gluconate + NAD+ <=> D-Ribulose 5-phosphate + CO2 + NADH + H+ (R10221, EC 1.1.1.343). Catalysed by 6-phosphogluconate dehydrogenase: Ppha_2484.
  beta-D-Glucose 6-phosphate <=> D-Glucono-1,5-lactone 6-phosphate. beta-D-Glucose 6-phosphate + NAD+ <=> D-Glucono-1,5-lactone 6-phosphate + NADH + H+ (R10907, EC 1.1.1.363). Catalysed by glucose-6-phosphate 1-dehydrogenase: Ppha_2483.
  alpha-D-Glucose 6-phosphate <=> beta-D-Fructose 6-phosphate (R02740, EC 5.3.1.9). Catalysed by glucose-6-phosphate isomerase: Ppha_1515.
  alpha-D-Glucose 6-phosphate <=> D-Fructose 6-phosphate (R13199, EC 5.3.1.9). Catalysed by glucose-6-phosphate isomerase: Ppha_1515.
  D-Glucose 6-phosphate <=> D-Glucose. ATP + D-Glucose <=> ADP + D-Glucose 6-phosphate (R00299, EC 2.7.1.2). Catalysed by glucokinase: Ppha_0335.
  D-Glucose 6-phosphate <=> D-Fructose 6-phosphate (R00771, EC 5.3.1.9). Catalysed by glucose-6-phosphate isomerase: Ppha_1515.
  1D-myo-Inositol 3-phosphate <=> myo-Inositol. 1D-myo-Inositol 3-phosphate + H2O <=> myo-Inositol + Orthophosphate (R01187, EC 3.1.3.25). Catalysed by myo-inositol-1(or 4)-monophosphatase: Ppha_0661.
  Starch <=> D-Glucose 1-phosphate. Starch + Orthophosphate <=> Amylose + D-Glucose 1-phosphate (R02111, EC 2.4.1.1). Catalysed by glycogen phosphorylase: Ppha_0722.
  Starch <=> Maltose + Dextrin. Starch <=> Dextrin + Maltose (R02112, EC 3.2.1.1). Catalysed by maltose alpha-D-glucosyltransferase / alpha-amylase: Ppha_2782.
  Maltodextrin <=> Maltose. Maltodextrin + H2O <=> Maltose (R11262, EC 3.2.1.1). Catalysed by maltose alpha-D-glucosyltransferase / alpha-amylase: Ppha_2782.
  3,4-Dihydroanhydrorhodovibrin <=> 3',4'-Dihydrorhodovibrin. 3,4-Dihydroanhydrorhodovibrin + H2O <=> 3',4'-Dihydrorhodovibrin (R07528, EC 4.2.1.131). Catalysed by carotenoid 1,2-hydratase: Ppha_0465.
  L-Homoserine <=> O-Succinyl-L-homoserine. Succinyl-CoA + L-Homoserine <=> CoA + O-Succinyl-L-homoserine (R01777, EC 2.3.1.46). Catalysed by homoserine O-acetyltransferase/O-succinyltransferase: Ppha_0930.
  O-Succinyl-L-homoserine <=> Succinate + L-Cystathionine. O-Succinyl-L-homoserine + L-Cysteine <=> L-Cystathionine + Succinate (R03260, EC 2.5.1.48). Catalysed by cystathionine gamma-synthase: Ppha_2001, Ppha_2110.
  Succinate <=> Succinyl-CoA. ATP + Succinate + CoA <=> ADP + Orthophosphate + Succinyl-CoA (R00405, EC 6.2.1.5). Catalysed by succinyl-CoA synthetase alpha subunit: Ppha_0435; succinyl-CoA synthetase beta subunit: Ppha_0776.
  Succinate <=> Fumarate. Quinone + Succinate <=> Hydroquinone + Fumarate (R02164, EC 1.3.5.1). Catalysed by succinate dehydrogenase flavoprotein subunit: Ppha_2717, Ppha_2852; succinate dehydrogenase iron-sulfur subunit: Ppha_2716, Ppha_2851; succinate dehydrogenase cytochrome b subunit: Ppha_2715, Ppha_2853.
  Succinate <=> Succinyl-CoA. Succinyl-CoA + Acetate <=> Acetyl-CoA + Succinate (R10343, EC 2.8.3.18). Catalysed by succinyl-CoA:acetate CoA-transferase: Ppha_2304.
  gamma-Carotene <=> Chlorobactene. gamma-Carotene + 2 Acceptor <=> Chlorobactene + 2 Reduced acceptor (R07541, EC 1.3.99.39). Catalysed by carotenoid phi-ring synthase / carotenoid chi-ring synthase: Ppha_2256.
  Chlorobactene <=> Hydroxychlorobactene. Chlorobactene + H2O <=> Hydroxychlorobactene (R07543, EC 4.2.1.131). Catalysed by carotenoid 1,2-hydratase: Ppha_0465.
  Hydroxychlorobactene <=> Hydroxychlorobactene glucoside (R07544). Catalysed by chlorobactene glucosyltransferase: Ppha_0372.
  Hydroxychlorobactene glucoside <=> Hydroxychlorobactene glucoside ester (R07545). Catalysed by chlorobactene lauroyltransferase: Ppha_1194.
  1'-Hydroxy-gamma-carotene <=> 1'-Hydroxy-gamma-carotene glucoside (R07546). Catalysed by chlorobactene glucosyltransferase: Ppha_0372.
  1'-Hydroxy-gamma-carotene glucoside <=> 1'-Hydroxy-gamma-carotene glucoside ester (R07547). Catalysed by chlorobactene lauroyltransferase: Ppha_1194.
  Fe-coproporphyrin III <=> Coproporphyrin III. Fe-coproporphyrin III + 2 H+ <=> Coproporphyrin III + Fe2+ (R11329, EC 4.99.1.9). Catalysed by protoporphyrin/coproporphyrin ferrochelatase: Ppha_0488.
  Aminofructose 6-phosphate <=> Iminoerythrose 4-phosphate. Aminofructose 6-phosphate + D-Ribose 5-phosphate <=> Iminoerythrose 4-phosphate + Sedoheptulose 7-phosphate (R06590, EC 2.2.1.1). Catalysed by transketolase: Ppha_1173, Ppha_1190.
  AMP <=> ADP. ATP + AMP <=> 2 ADP (R00127, EC 2.7.4.3). Catalysed by adenylate kinase: Ppha_1510.
  IMP <=> 1-(5'-Phosphoribosyl)-5-formamido-4-imidazolecarboxamide. IMP + H2O <=> 1-(5'-Phosphoribosyl)-5-formamido-4-imidazolecarboxamide (R01127, EC 3.5.4.10). Catalysed by phosphoribosylaminoimidazolecarboxamide formyltransferase / IMP cyclohydrolase: Ppha_2259.
  IMP <=> Xanthosine 5'-phosphate. IMP + NAD+ + H2O <=> Xanthosine 5'-phosphate + NADH + H+ (R01130, EC 1.1.1.205). Catalysed by IMP dehydrogenase: Ppha_1790.
  Xanthosine 5'-phosphate <=> Xanthosine. Xanthosine 5'-phosphate + H2O <=> Xanthosine + Orthophosphate (R02719, EC 3.1.3.5). Catalysed by 5'/3'-nucleotidase: Ppha_2386.
  Xanthosine <=> Xanthine. Xanthosine + Orthophosphate <=> Xanthine + alpha-D-Ribose 1-phosphate (R02297, EC 2.4.2.1). Catalysed by purine-nucleoside phosphorylase: Ppha_2072.
  Sulfate <=> Adenylyl sulfate. ATP + Sulfate <=> Diphosphate + Adenylyl sulfate (R00529, EC 2.7.7.4). Catalysed by sulfate adenylyltransferase: Ppha_0041.
  5-Phosphoribosylamine <=> 5-Phospho-alpha-D-ribose 1-diphosphate. 5-Phosphoribosylamine + Diphosphate + L-Glutamate <=> L-Glutamine + 5-Phospho-alpha-D-ribose 1-diphosphate + H2O (R01072, EC 2.4.2.14). Catalysed by amidophosphoribosyltransferase: Ppha_2285.
  L-Leucine <=> 4-Methyl-2-oxopentanoate. L-Leucine + 2-Oxoglutarate <=> 4-Methyl-2-oxopentanoate + L-Glutamate (R01090, EC 2.6.1.42). Catalysed by branched-chain amino acid aminotransferase: Ppha_0716.
  beta-D-Glucose <=> beta-D-Glucose 6-phosphate. ATP + beta-D-Glucose <=> ADP + beta-D-Glucose 6-phosphate (R01600, EC 2.7.1.2). Catalysed by glucokinase: Ppha_0335.
  Apo-[acyl-carrier protein] <=> Acyl-carrier protein. CoA + Apo-[acyl-carrier protein] <=> Adenosine 3',5'-bisphosphate + Acyl-carrier protein (R01625, EC 2.7.8.7). Catalysed by holo-[acyl-carrier protein] synthase: Ppha_2565.
  alpha-D-Glucose <=> alpha-D-Glucose 6-phosphate. ATP + alpha-D-Glucose <=> ADP + alpha-D-Glucose 6-phosphate (R01786, EC 2.7.1.2). Catalysed by glucokinase: Ppha_0335.
  N-Acetylornithine <=> N-Acetyl-L-glutamate 5-semialdehyde. N-Acetylornithine + 2-Oxoglutarate <=> N-Acetyl-L-glutamate 5-semialdehyde + L-Glutamate (R02283, EC 2.6.1.11). Catalysed by acetylornithine/N-succinyldiaminopimelate aminotransferase: Ppha_0734.
  5-Phosphoribosylamine <=> 5'-Phosphoribosylglycinamide. ATP + 5-Phosphoribosylamine + Glycine <=> ADP + Orthophosphate + 5'-Phosphoribosylglycinamide (R04144, EC 6.3.4.13). Catalysed by phosphoribosylamine---glycine ligase: Ppha_0647.
  5'-Phosphoribosylglycinamide <=> 5'-Phosphoribosyl-N-formylglycinamide. 10-Formyltetrahydrofolate + 5'-Phosphoribosylglycinamide <=> Tetrahydrofolate + 5'-Phosphoribosyl-N-formylglycinamide (R04325, EC 2.1.2.2). Catalysed by phosphoribosylglycinamide formyltransferase 1: Ppha_2279.
  5'-Phosphoribosyl-N-formylglycinamide <=> 2-(Formamido)-N1-(5'-phosphoribosyl)acetamidine. ATP + 5'-Phosphoribosyl-N-formylglycinamide + L-Glutamine + H2O <=> ADP + Orthophosphate + 2-(Formamido)-N1-(5'-phosphoribosyl)acetamidine + L-Glutamate (R04463, EC 6.3.5.3). Catalysed by phosphoribosylformylglycinamidine synthase subunit PurS: Ppha_1626; phosphoribosylformylglycinamidine synthase subunit PurQ / glutaminase: Ppha_1625; phosphoribosylformylglycinamidine synthase subunit PurL: Ppha_1310.
  2-(Formamido)-N1-(5'-phosphoribosyl)acetamidine <=> Aminoimidazole ribotide. ATP + 2-(Formamido)-N1-(5'-phosphoribosyl)acetamidine <=> ADP + Orthophosphate + Aminoimidazole ribotide (R04208, EC 6.3.3.1). Catalysed by phosphoribosylformylglycinamidine cyclo-ligase: Ppha_2817.
  5-Carboxyamino-1-(5-phospho-D-ribosyl)imidazole <=> 1-(5-Phospho-D-ribosyl)-5-amino-4-imidazolecarboxylate (R07405, EC 5.4.99.18). Catalysed by 5-(carboxyamino)imidazole ribonucleotide mutase: Ppha_0739.
  1-(5-Phospho-D-ribosyl)-5-amino-4-imidazolecarboxylate <=> 1-(5'-Phosphoribosyl)-5-amino-4-(N-succinocarboxamide)-imidazole. ATP + 1-(5-Phospho-D-ribosyl)-5-amino-4-imidazolecarboxylate + L-Aspartate <=> ADP + Orthophosphate + 1-(5'-Phosphoribosyl)-5-amino-4-(N-succinocarboxamide)-imidazole (R04591, EC 6.3.2.6). Catalysed by phosphoribosylaminoimidazole-succinocarboxamide synthase: Ppha_1188.
  1-(5'-Phosphoribosyl)-5-amino-4-(N-succinocarboxamide)-imidazole <=> 1-(5'-Phosphoribosyl)-5-amino-4-imidazolecarboxamide. 1-(5'-Phosphoribosyl)-5-amino-4-(N-succinocarboxamide)-imidazole <=> Fumarate + 1-(5'-Phosphoribosyl)-5-amino-4-imidazolecarboxamide (R04559, EC 4.3.2.2). Catalysed by adenylosuccinate lyase: Ppha_1212.
  1-(5'-Phosphoribosyl)-5-amino-4-imidazolecarboxamide <=> 1-(5'-Phosphoribosyl)-5-formamido-4-imidazolecarboxamide. 10-Formyltetrahydrofolate + 1-(5'-Phosphoribosyl)-5-amino-4-imidazolecarboxamide <=> Tetrahydrofolate + 1-(5'-Phosphoribosyl)-5-formamido-4-imidazolecarboxamide (R04560, EC 2.1.2.3). Catalysed by phosphoribosylaminoimidazolecarboxamide formyltransferase / IMP cyclohydrolase: Ppha_2259.
  2-Octaprenyl-6-methoxy-1,4-benzoquinone <=> 2-Octaprenyl-3-methyl-6-methoxy-1,4-benzoquinone. 2-Octaprenyl-6-methoxy-1,4-benzoquinone + S-Adenosyl-L-methionine <=> 2-Octaprenyl-3-methyl-6-methoxy-1,4-benzoquinone + S-Adenosyl-L-homocysteine (R04990). Catalysed by demethylmenaquinone methyltransferase / 2-methoxy-6-polyprenyl-1,4-benzoquinol methylase: Ppha_0485.
  Divinyl chlorophyllide a <=> Chlorophyllide. Divinyl chlorophyllide a + NADPH + H+ <=> Chlorophyllide + NADP+ (R06272, EC 1.3.1.75). Catalysed by divinyl chlorophyllide a 8-vinyl-reductase: Ppha_1163.
  Protochlorophyllide <=> Divinylprotochlorophyllide. Divinylprotochlorophyllide + 2 H+ <=> Protochlorophyllide (R06271). Catalysed by divinyl protochlorophyllide a 8-vinyl-reductase: Ppha_0328.
  Protochlorophyllide <=> Divinylprotochlorophyllide. Divinylprotochlorophyllide + NADPH + H+ <=> Protochlorophyllide + NADP+ (R06896, EC 1.3.1.75). Catalysed by divinyl chlorophyllide a 8-vinyl-reductase: Ppha_1163.
  Chlorophyllide <=> Protochlorophyllide. Chlorophyllide + Oxidized ferredoxin + 2 ADP + 2 Orthophosphate <=> Protochlorophyllide + Reduced ferredoxin + 2 ATP + 2 H2O (R06282, EC 1.3.7.7). Catalysed by light-independent protochlorophyllide reductase subunit L: Ppha_0326; light-independent protochlorophyllide reductase subunit N: Ppha_0324; light-independent protochlorophyllide reductase subunit B: Ppha_0325.
  Chlorophyllide <=> Chlorophyll a. Chlorophyllide + Phytyl diphosphate <=> Chlorophyll a + Diphosphate (R06284, EC 2.5.1.62). Catalysed by chlorophyll/bacteriochlorophyll a synthase: Ppha_0708, Ppha_1145.
  Chlorophyllide b <=> Chlorophyll b. Chlorophyllide b + Phytyl diphosphate <=> Chlorophyll b + Diphosphate (R09067, EC 2.5.1.62). Catalysed by chlorophyll/bacteriochlorophyll a synthase: Ppha_0708, Ppha_1145.
  Chlorophyllide <=> 3-Vinylbacteriochlorophyllide a. Chlorophyllide + 2 Reduced ferredoxin + ATP + H2O + 2 H+ <=> 3-Vinylbacteriochlorophyllide a + 2 Oxidized ferredoxin + ADP + Orthophosphate (R09053, EC 1.3.7.15). Catalysed by 3,8-divinyl chlorophyllide a/chlorophyllide a reductase subunit X: Ppha_0979; 3,8-divinyl chlorophyllide a/chlorophyllide a reductase subunit Y: Ppha_2411; 3,8-divinyl chlorophyllide a/chlorophyllide a reductase subunit Z: Ppha_0177.
  3-Vinylbacteriochlorophyllide a <=> 3-Hydroxyethylbacteriochlorophyllide a. 3-Vinylbacteriochlorophyllide a + H2O <=> 3-Hydroxyethylbacteriochlorophyllide a (R09054, EC 4.2.1.165). Catalysed by 3-vinyl bacteriochlorophyllide hydratase: Ppha_0981.
  3-Hydroxyethylbacteriochlorophyllide a <=> Bacteriochlorophyllide a. 3-Hydroxyethylbacteriochlorophyllide a + NAD+ <=> Bacteriochlorophyllide a + NADH + H+ (R09055, EC 1.1.1.396). Catalysed by bacteriochlorophyllide a dehydrogenase: Ppha_0980.
  Bacteriochlorophyllide a <=> Geranylgeranyl bacteriochlorophyllide a. Geranylgeranyl diphosphate + Bacteriochlorophyllide a <=> Geranylgeranyl bacteriochlorophyllide a + Diphosphate (R11514, EC 2.5.1.133). Catalysed by chlorophyll/bacteriochlorophyll a synthase: Ppha_0708, Ppha_1145.
  Chlorophyllide <=> 3-Hydroxyethylchlorophyllide a. Chlorophyllide + H2O <=> 3-Hydroxyethylchlorophyllide a (R09059, EC 4.2.1.165). Catalysed by 3-vinyl bacteriochlorophyllide hydratase: Ppha_0981.
  3-Hydroxyethylchlorophyllide a <=> 3-Hydroxyethylbacteriochlorophyllide a. 3-Hydroxyethylchlorophyllide a + 2 Reduced ferredoxin + ATP + H2O + 2 H+ <=> 3-Hydroxyethylbacteriochlorophyllide a + 2 Oxidized ferredoxin + ADP + Orthophosphate (R09060, EC 1.3.7.15). Catalysed by 3,8-divinyl chlorophyllide a/chlorophyllide a reductase subunit X: Ppha_0979; 3,8-divinyl chlorophyllide a/chlorophyllide a reductase subunit Y: Ppha_2411; 3,8-divinyl chlorophyllide a/chlorophyllide a reductase subunit Z: Ppha_0177.
  Chlorophyllide <=> 8-Ethyl-12-methyl-3-vinylbacteriochlorophyllide d. Chlorophyllide + H2O <=> 8-Ethyl-12-methyl-3-vinylbacteriochlorophyllide d + Methanol + CO2 (R09061, EC 3.1.1.100). Catalysed by chlorophyllide a hydrolase: Ppha_1315.
  8-Ethyl-12-methyl-3-vinylbacteriochlorophyllide d <=> 8,12-Diethyl-3-vinylbacteriochlorophyllide d. 8-Ethyl-12-methyl-3-vinylbacteriochlorophyllide d + S-Adenosyl-L-methionine <=> 8,12-Diethyl-3-vinylbacteriochlorophyllide d + S-Adenosyl-L-homocysteine (R11507, EC 2.1.1.331). Catalysed by bacteriochlorophyllide d C-12(1)-methyltransferase: Ppha_1617.
  8,12-Diethyl-3-vinylbacteriochlorophyllide d <=> 12-Ethyl-8-propyl-3-vinylbacteriochlorophyllide d. 8,12-Diethyl-3-vinylbacteriochlorophyllide d + S-Adenosyl-L-methionine <=> 12-Ethyl-8-propyl-3-vinylbacteriochlorophyllide d + S-Adenosyl-L-homocysteine (R11508, EC 2.1.1.332). Catalysed by bacteriochlorophyllide d C-8(2)-methyltransferase: Ppha_2731, Ppha_2757.
  12-Ethyl-8-propyl-3-vinylbacteriochlorophyllide d <=> 12-Ethyl-8-isobutyl-3-vinylbacteriochlorophyllide d. 12-Ethyl-8-propyl-3-vinylbacteriochlorophyllide d + S-Adenosyl-L-methionine <=> 12-Ethyl-8-isobutyl-3-vinylbacteriochlorophyllide d + S-Adenosyl-L-homocysteine (R11509, EC 2.1.1.332). Catalysed by bacteriochlorophyllide d C-8(2)-methyltransferase: Ppha_2731, Ppha_2757.
  12-Ethyl-8-isobutyl-3-vinylbacteriochlorophyllide d <=> 12-Ethyl-8-isobutylbacteriochlorophyllide d. 12-Ethyl-8-isobutyl-3-vinylbacteriochlorophyllide d + H2O <=> 12-Ethyl-8-isobutylbacteriochlorophyllide d (R11513, EC 4.2.1.169). Catalysed by 3-vinyl bacteriochlorophyllide hydratase: Ppha_2338, Ppha_2749.
  12-Ethyl-8-propyl-3-vinylbacteriochlorophyllide d <=> 12-Ethyl-8-propylbacteriochlorophyllide d. 12-Ethyl-8-propyl-3-vinylbacteriochlorophyllide d + H2O <=> 12-Ethyl-8-propylbacteriochlorophyllide d (R11512, EC 4.2.1.169). Catalysed by 3-vinyl bacteriochlorophyllide hydratase: Ppha_2338, Ppha_2749.
  8,12-Diethyl-3-vinylbacteriochlorophyllide d <=> 8,12-Diethylbacteriochlorophyllide d. 8,12-Diethyl-3-vinylbacteriochlorophyllide d + H2O <=> 8,12-Diethylbacteriochlorophyllide d (R11511, EC 4.2.1.169). Catalysed by 3-vinyl bacteriochlorophyllide hydratase: Ppha_2338, Ppha_2749.
  8-Ethyl-12-methyl-3-vinylbacteriochlorophyllide d <=> 8-Ethyl-12-methylbacteriochlorophyllide d. 8-Ethyl-12-methyl-3-vinylbacteriochlorophyllide d + H2O <=> 8-Ethyl-12-methylbacteriochlorophyllide d (R11510, EC 4.2.1.169). Catalysed by 3-vinyl bacteriochlorophyllide hydratase: Ppha_2338, Ppha_2749.
  Bacteriochlorophyllide d <=> Bacteriochlorophyllide c. Bacteriochlorophyllide d + S-Adenosyl-L-methionine <=> Bacteriochlorophyllide c + S-Adenosyl-L-homocysteine (R09063, EC 2.1.1.333). Catalysed by bacteriochlorophyllide d C-20 methyltransferase: Ppha_2752, Ppha_2758.
  Bacteriochlorophyllide c <=> Bacteriochlorophyll c. Bacteriochlorophyllide c + trans,trans-Farnesyl diphosphate <=> Bacteriochlorophyll c + Diphosphate (R09064, EC 2.5.1.-). Catalysed by bacteriochlorophyll c synthase: Ppha_0368.
  Bacteriochlorophyllide c <=> Bacteriochlorophyllide e. 2 S-Adenosyl-L-methionine + Bacteriochlorophyllide c + H2O <=> Bacteriochlorophyllide e + 2 5'-Deoxyadenosine + 2 L-Methionine (R11710, EC 1.17.98.2). Catalysed by bacteriochlorophyllide c C-7(1)-hydroxylase: Ppha_2747.
  Bacteriochlorophyllide d <=> Bacteriochlorophyll d. Bacteriochlorophyllide d + trans,trans-Farnesyl diphosphate <=> Bacteriochlorophyll d + Diphosphate (R09065, EC 2.5.1.-). Catalysed by bacteriochlorophyll c synthase: Ppha_0368.
  Bacteriochlorophyll a <=> Geranylgeranyl bacteriochlorophyllide a. Bacteriochlorophyll a + 3 NADP+ <=> Geranylgeranyl bacteriochlorophyllide a + 3 NADPH + 3 H+ (R11226, EC 1.3.1.111). Catalysed by geranylgeranyl diphosphate/geranylgeranyl-bacteriochlorophyllide a reductase: Ppha_0029.
  D-Fructose <=> D-Fructose 6-phosphate. ATP + D-Fructose <=> ADP + D-Fructose 6-phosphate (R00760, EC 2.7.1.4). Catalysed by fructokinase: Ppha_2919.
  Prephytoene diphosphate <=> all-trans-Phytoene + Diphosphate (R07270, EC 2.5.1.32). Catalysed by 15-cis-phytoene synthase: Ppha_1732.
  Enzyme N6-(dihydrolipoyl)lysine + NAD+ <=> Enzyme N6-(lipoyl)lysine + NADH + H+ (R07618, EC 1.8.1.4). Catalysed by dihydrolipoyl dehydrogenase: Ppha_1797, Ppha_2012.

[Other genes on the map]
  Ppha_0878: homospermidine synthase [K00808; EC 2.5.1.44]
  Ppha_0629: pyruvate, phosphate dikinase [K01006; EC 2.7.9.1]
  Ppha_0200: fatty acid/phospholipid synthesis protein PlsX [K03621; EC 2.3.1.274]
  Ppha_1026: Nitrilase/cyanide hydratase and apolipoprotein N-acyltransferase [K12251; EC 3.5.1.53]

Name of this pathway: Biosynthesis of secondary metabolites - Pelodictyon phaeoclathratiforme
KEGG pathway pph01110

[Modules complete in this genome]
  Valine/isoleucine biosynthesis, pyruvate => valine / 2-oxobutanoate => isoleucine (M00019)
  Cysteine biosynthesis, serine => cysteine (M00021)
  Tryptophan biosynthesis, chorismate => tryptophan (M00023)
  C10-C20 isoprenoid biosynthesis, bacteria (M00364)
  Menaquinone biosynthesis, chorismate (+ polyprenyl-PP) => menaquinol (M00116)
  Threonine biosynthesis, aspartate => homoserine => threonine (M00018)
  Heme biosynthesis, plants and bacteria, glutamate => heme (M00121)
  C5 isoprenoid biosynthesis, non-mevalonate pathway (M00096)
  Leucine biosynthesis, 2-oxoisovalerate => 2-oxoisocaproate (M00432)
  dTDP-L-Rha biosynthesis, Glc-1P => dTDP-L-Rha (M00793)

[Related pathways]
  Glycolysis / Gluconeogenesis; Citrate cycle (TCA cycle); Pentose phosphate pathway; Ascorbate and aldarate metabolism; Mycolic acid biosynthesis; Ubiquinone and other terpenoid-quinone biosynthesis; Arginine biosynthesis; Purine metabolism; Alanine, aspartate and glutamate metabolism; Glycine, serine and threonine metabolism; Monobactam biosynthesis; Cysteine and methionine metabolism; Valine, leucine and isoleucine degradation; Valine, leucine and isoleucine biosynthesis; Lysine biosynthesis; Carbapenem biosynthesis; Histidine metabolism; Tryptophan metabolism; Phenylalanine, tyrosine and tryptophan biosynthesis; Novobiocin biosynthesis; Starch and sucrose metabolism; Streptomycin biosynthesis; Polyketide sugar unit biosynthesis; Acarbose and validamycin biosynthesis; Glycerophospholipid metabolism; Glyoxylate and dicarboxylate metabolism; Butanoate metabolism; Riboflavin metabolism; Pantothenate and CoA biosynthesis; Porphyrin metabolism; Terpenoid backbone biosynthesis; Carotenoid biosynthesis
